One subsystem of AGORA2 Streptococcus pneumoniae NP127, a genome-scale metabolic model of Streptococcus pneumoniae NP127, version 2.01: 123 reactions and 15 genes.

- 14-methyl-hexa-decanoyl-ACP + Coenzyme A <-> acyl carrier protein + fa12coa,Anteiso-C17:0 CoA Anteisoheptadecanoyl-CoA in the cytosol. 14-methyl-hexa-decanoyl-ACP[acyl-carrier-protein] transferase (EC 2.3.1.180), encoded by SPAR145_RS05540.
- 2-methylbutanoyl-CoA(4-) + acyl carrier protein <-> 2-methylbutanoyl-ACP,2-methylbutyryl-ACP + Coenzyme A in the cytosol. 2-methylbutanoyl-CoA[acyl-carrier-protein] transferase (EC 2.3.1.180), encoded by SPAR145_RS05540.
- 12-methyl-tetra-decanoyl-ACP + Coenzyme A <-> acyl carrier protein + fa4coa,Anteiso-C15:0 CoA Anteisopentadecanoyl-CoA in the cytosol. 12-methyl-tetra-decanoyl-ACP[acyl-carrier-protein] transferase (EC 2.3.1.180), encoded by SPAR145_RS05540.
- acyl carrier protein + isobutyryl-CoA(4-) <-> 2-methylpropionyl-ACP,isobutyryl-ACP + Coenzyme A in the cytosol. 2-methylpropionyl-CoA[acyl-carrier-protein] transferase (EC 2.3.1.180), encoded by SPAR145_RS05540.
- 14-methyl-pentadecanoyl-ACP + Coenzyme A <-> acyl carrier protein + fa6coa,Iso-C16:0 CoA Isohexadecanoyl-CoA in the cytosol. 14-methyl-pentadecanoyl-ACP[acyl-carrier-protein] transferase (EC 2.3.1.180), encoded by SPAR145_RS05540.
- 15-methyl-hexa-decanoyl-ACP + Coenzyme A <-> acyl carrier protein + fa11coa, Iso-C17:0 CoA Isoheptadecanoyl-CoA in the cytosol. 15-methyl-hexa-decanoyl-ACP[acyl-carrier-protein] transferase (EC 2.3.1.180), encoded by SPAR145_RS05540.
- 13-methyl-tetra-decanoyl-ACP + Coenzyme A <-> acyl carrier protein + fa3coa,Iso-C15:0 CoA Isopentadecanoyl-CoA in the cytosol. 13-methyl-tetra-decanoyl-ACP[acyl-carrier-protein] transferase (EC 2.3.1.180), encoded by SPAR145_RS05540.
- 12-methyl-tridecanoyl-ACP + Coenzyme A <-> acyl carrier protein + fa1coa,Iso-C14:0 CoA Isotetradecanoyl-CoA in the cytosol. 12-methyl-tridecanoyl-ACP[acyl-carrier-protein] transferase (EC 2.3.1.180), encoded by SPAR145_RS05540.
- acyl carrier protein + Isovaleryl-CoA <-> 3-methylbutanoyl-ACP,isovaleryl-ACP + Coenzyme A in the cytosol. 3-methylbutanoyl-CoA[acyl-carrier-protein] transferase (EC 2.3.1.180), encoded by SPAR145_RS05540.
- Coenzyme A + Palmitoyl-ACP (n-C16:0ACP) <-> acyl carrier protein + Palmitoyl-CoA (n-C16:0CoA) in the cytosol. hexadecanoyl-ACP[acyl-carrier-protein] transferase (EC 2.3.1.180), encoded by SPAR145_RS05540.
- Coenzyme A + Octadecanoyl-ACP (n-C18:0ACP) <-> acyl carrier protein + Stearoyl-CoA (n-C18:0CoA) in the cytosol. stearyl-ACP[acyl-carrier-protein] transferase (EC 2.3.1.180), encoded by SPAR145_RS05540.
- Coenzyme A + Myristoyl-ACP (n-C14:0ACP) <-> acyl carrier protein + Tetradecanoyl-CoA (n-C14:0CoA) in the cytosol. tetradecanoyl-ACP[acyl-carrier-protein] transferase (EC 2.3.1.180), encoded by SPAR145_RS05540.
- 1-tetradecanoyl-sn-glycerol 3-phosphate + Tetradecanoyl-CoA (n-C14:0CoA) -> Coenzyme A + 1,2-ditetradecanoyl-sn-glycerol 3-phosphate in the cytosol. myristoyl-1-acylglycerol-3-phosphate O-acyltransferase (EC 2.3.1.51), encoded by SPAR145_RS11145.
- CTP + proton + 1,2-ditetradecanoyl-sn-glycerol 3-phosphate -> CDP-1,2-ditetradecanoylglycerol + Diphosphate in the cytosol. CDP-diacylglycerol synthetase (n-C14:0) (EC 2.7.7.41), encoded by SPAR145_RS04795.
- CDP-1,2-ditetradecanoylglycerol + Glycerol 3-phosphate -> CMP + proton + Phosphatidylglycerophosphate (ditetradecanoyl, n-C14:0) in the cytosol. Phosphatidylglycerol synthase (n-C14:0) (EC 2.7.8.5), encoded by SPAR145_RS14415.
- Water + Phosphatidylglycerophosphate (ditetradecanoyl, n-C14:0) -> Phosphatidylglycerol (ditetradecanoyl, n-C14:0) + hydrogenphosphate in the cytosol. phosphatidylglycerol phosphate phosphatase (n-C14:0) (EC 3.1.3.27), encoded by SPAR145_RS12660.
- 2 Phosphatidylglycerol (ditetradecanoyl, n-C14:0) <-> cardiolipin (tetratetradecanoyl, n-C14:0) + Glycerol in the cytosol. myristoyl-cardiolipin synthase (EC 2.7.8.-), encoded by SPAR145_RS04485.
- 2 Phosphatidylglycerol (dihexadecanoyl, n-C16:0) <-> cardiolipin (tetrahexadecanoyl, n-C16:0) + Glycerol in the cytosol. palmitoyl-cardiolipin synthase (EC 2.7.8.-), encoded by SPAR145_RS04485.
- 2 Phosphatidylglycerol (dioctadecanoyl, n-C18:0) <-> cardiolipin (tetraoctadecanoyl, n-C18:0) + Glycerol in the cytosol. stearoyl-cardiolipin synthase (EC 2.7.8.-), encoded by SPAR145_RS04485.
- 2 Phosphatidylglycerol (12-methyl-tetradecanoyl, anteiso-C15) <-> cardiolipin (12-methyl-tetradecanoyl, anteiso-C15) + Glycerol in the cytosol. anteisopentadecanoyl-cardiolipin synthase (EC 2.7.8.-), encoded by SPAR145_RS04485.
- 2 Phosphatidylglycerol (14-methyl-hexadecanoyl, anteiso-C17) <-> cardiolipin (14-methyl-hexadecanoyl, anteiso-C17) + Glycerol in the cytosol. anteisoheptadecanoyl-cardiolipin synthase (EC 2.7.8.-), encoded by SPAR145_RS04485.
- 2 Phosphatidylglycerol (12-methyltridecanoyl, iso-C14) <-> cardiolipin (12-methyl-tridecanoyl, iso-C14) + Glycerol in the cytosol. isotetradecanoyl-cardiolipin synthase (EC 2.7.8.-), encoded by SPAR145_RS04485.
- 2 Phosphatidylglycerol (13-methyltetradecanoyl, iso-C15) <-> cardiolipin (13-methyl-tetradecanoyl, iso-C15) + Glycerol in the cytosol. isopentadecanoyl-cardiolipin synthase (EC 2.7.8.-), encoded by SPAR145_RS04485.
- 2 Phosphatidylglycerol (14-methylpentadecanoyl, iso-C16) <-> cardiolipin (14-methyl-pentadecanoyl, iso-C16) + Glycerol in the cytosol. isohexadecanoyl-cardiolipin synthase (EC 2.7.8.-), encoded by SPAR145_RS04485.
- 2 Phosphatidylglycerol (15-methyl-hexadecanoyl, iso-C17) <-> cardiolipin (15-methyl-hexadecanoyl, iso-C17) + Glycerol in the cytosol. isoheptadecanoyl-cardiolipin synthase (EC 2.7.8.-), encoded by SPAR145_RS04485.
- Glycerol + Nicotinamide adenine dinucleotide -> glycerone + proton + Nicotinamide adenine dinucleotide - reduced in the cytosol. Glycerol dehydrogenase (EC 1.1.1.6), encoded by SPAR145_RS04760.
- ATP + Glycerol -> ADP + Glycerol 3-phosphate + proton in the cytosol. Glycerol Kinase (EC 2.7.1.30), encoded by SPAR145_RS14240.
- Dodecanoyl-ACP (n-C12:0ACP) + Glycerol 3-phosphate -> 1-acyl-sn-glycerol 3-phosphate(2-) + acyl carrier protein in the cytosol. glycerol-3-phosphate acyltransferase (C12:0) (EC 2.3.1.15), encoded by SPAR145_RS07510 and SPAR145_RS03830.
- 1-acyl-sn-glycerol 3-phosphate(2-) + Dodecanoyl-ACP (n-C12:0ACP) -> acyl carrier protein + 1,2-didodecanoyl-sn-glycerol 3-phosphate in the cytosol. 1-tetradecanoyl-sn-glycerol 3-phosphate O-acyltransferase (n-C12:0) (EC 2.3.1.51), encoded by SPAR145_RS11145.
- CTP + proton + 1,2-didodecanoyl-sn-glycerol 3-phosphate -> CDP-1,2-didodecanoylglycerol + Diphosphate in the cytosol. CDP-diacylglycerol synthetase (n-C12:0) (EC 2.7.7.41), encoded by SPAR145_RS04795.
- CDP-1,2-didodecanoylglycerol + Glycerol 3-phosphate -> CMP + proton + Phosphatidylglycerophosphate (didodecanoyl, n-C12:0) in the cytosol. Phosphatidylglycerol synthase (n-C12:0) (EC 2.7.8.5), encoded by SPAR145_RS14415.
- Water + Phosphatidylglycerophosphate (didodecanoyl, n-C12:0) -> Phosphatidylglycerol (didodecanoyl, n-C12:0) + hydrogenphosphate in the cytosol. phosphatidylglycerol phosphate phosphatase (n-C14:0) (EC 3.1.3.27), encoded by SPAR145_RS12660.
- Glycerol 3-phosphate + Myristoyl-ACP (n-C14:0ACP) -> 1-tetradecanoyl-sn-glycerol 3-phosphate + acyl carrier protein in the cytosol. glycerol-3-phosphate acyltransferase (C14:0) (EC 2.3.1.15), encoded by SPAR145_RS07510 and SPAR145_RS03830.
- 1-tetradecanoyl-sn-glycerol 3-phosphate + Myristoyl-ACP (n-C14:0ACP) -> acyl carrier protein + 1,2-ditetradecanoyl-sn-glycerol 3-phosphate in the cytosol. 1-tetradecanoyl-sn-glycerol 3-phosphate O-acyltransferase (n-C14:0) (EC 2.3.1.51), encoded by SPAR145_RS11145.
- Glycerol 3-phosphate + cis-tetradec-7-enoyl-[acyl-carrier protein] (n-C14:1) -> 1-tetradec-7-enoyl-sn-glycerol 3-phosphate + acyl carrier protein in the cytosol. glycerol-3-phosphate acyltransferase (C14:1) (EC 2.3.1.15), encoded by SPAR145_RS03830 and SPAR145_RS07510.
- 1-tetradec-7-enoyl-sn-glycerol 3-phosphate + cis-tetradec-7-enoyl-[acyl-carrier protein] (n-C14:1) -> acyl carrier protein + 1,2-ditetradec-7-enoyl-sn-glycerol 3-phosphate in the cytosol. 1-tetradec-7-enoyl-sn-glycerol 3-phosphate O-acyltransferase (n-C14:1) (EC 2.3.1.51), encoded by SPAR145_RS11145.
- CTP + proton + 1,2-ditetradec-7-enoyl-sn-glycerol 3-phosphate -> CDP-1,2-ditetradec-7-enoylglycerol + Diphosphate in the cytosol. CDP-diacylglycerol synthetase (n-C14:1) (EC 2.7.7.41), encoded by SPAR145_RS04795.
- CDP-1,2-ditetradec-7-enoylglycerol + Glycerol 3-phosphate -> CMP + proton + Phosphatidylglycerophosphate (ditetradec-7-enoyl, n-C14:1) in the cytosol. Phosphatidylglycerol synthase (n-C14:1) (EC 2.7.8.5), encoded by SPAR145_RS14415.
- Water + Phosphatidylglycerophosphate (ditetradec-7-enoyl, n-C14:1) -> Phosphatidylglycerol (ditetradec-7-enoyl, n-C14:1) + hydrogenphosphate in the cytosol. phosphatidylglycerol phosphate phosphatase (n-C14:1) (EC 3.1.3.27), encoded by SPAR145_RS12660.
- Glycerol 3-phosphate + Palmitoyl-ACP (n-C16:0ACP) -> 1-hexadecanoyl-sn-glycerol 3-phosphate + acyl carrier protein in the cytosol. glycerol-3-phosphate acyltransferase (C16:0) (EC 2.3.1.15), encoded by SPAR145_RS07510 and SPAR145_RS03830.
- 1-hexadecanoyl-sn-glycerol 3-phosphate + Palmitoyl-CoA (n-C16:0CoA) -> Coenzyme A + 1,2-dihexadecanoyl-sn-glycerol 3-phosphate in the cytosol. palmitoyl-1-acylglycerol-3-phosphate O-acyltransferase (EC 2.3.1.51), encoded by SPAR145_RS11145.
- CTP + proton + 1,2-dihexadecanoyl-sn-glycerol 3-phosphate -> CDP-1,2-dihexadecanoylglycerol + Diphosphate in the cytosol. CDP-diacylglycerol synthetase (n-C16:0) (EC 2.7.7.41), encoded by SPAR145_RS04795.
- CDP-1,2-dihexadecanoylglycerol + Glycerol 3-phosphate -> CMP + proton + Phosphatidylglycerophosphate (dihexadecanoyl, n-C16:0) in the cytosol. Phosphatidylglycerol synthase (n-C16:0) (EC 2.7.8.5), encoded by SPAR145_RS14415.
- Water + Phosphatidylglycerophosphate (dihexadecanoyl, n-C16:0) -> Phosphatidylglycerol (dihexadecanoyl, n-C16:0) + hydrogenphosphate in the cytosol. phosphatidylglycerol phosphate phosphatase (n-C16:0) (EC 3.1.3.27), encoded by SPAR145_RS12660.
- 1-hexadecanoyl-sn-glycerol 3-phosphate + Palmitoyl-ACP (n-C16:0ACP) -> acyl carrier protein + 1,2-dihexadecanoyl-sn-glycerol 3-phosphate in the cytosol. 1-hexadecanoyl-sn-glycerol 3-phosphate O-acyltransferase (n-C16:0) (EC 2.3.1.51), encoded by SPAR145_RS11145.
- Glycerol 3-phosphate + cis-hexadec-9-enoyl-[acyl-carrier protein] (n-C16:1) -> 1-hexadec-9-enoyl-sn-glycerol 3-phosphate + acyl carrier protein in the cytosol. glycerol-3-phosphate acyltransferase (C16:1) (EC 2.3.1.15), encoded by SPAR145_RS07510 and SPAR145_RS03830.
- 1-hexadec-9-enoyl-sn-glycerol 3-phosphate + cis-hexadec-9-enoyl-[acyl-carrier protein] (n-C16:1) -> acyl carrier protein + 1,2-dihexadec-9-enoyl-sn-glycerol 3-phosphate in the cytosol. 1-hexadec-7-enoyl-sn-glycerol 3-phosphate O-acyltransferase (n-C16:1) (EC 2.3.1.51), encoded by SPAR145_RS11145.
- CTP + proton + 1,2-dihexadec-9-enoyl-sn-glycerol 3-phosphate -> CDP-1,2-dihexadec-9-enoylglycerol + Diphosphate in the cytosol. CDP-diacylglycerol synthetase (n-C16:1) (EC 2.7.7.41), encoded by SPAR145_RS04795.
- CDP-1,2-dihexadec-9-enoylglycerol + Glycerol 3-phosphate -> CMP + proton + Phosphatidylglycerophosphate (dihexadec-9-enoyl, n-C16:1) in the cytosol. Phosphatidylglycerol synthase (n-C16:1) (EC 2.7.8.5), encoded by SPAR145_RS14415.
- Water + Phosphatidylglycerophosphate (dihexadec-9-enoyl, n-C16:1) -> Phosphatidylglycerol (dihexadec-9-enoyl, n-C16:1) + hydrogenphosphate in the cytosol. phosphatidylglycerol phosphate phosphatase (n-C16:1) (EC 3.1.3.27), encoded by SPAR145_RS12660.
- Glycerol 3-phosphate + Octadecanoyl-ACP (n-C18:0ACP) -> 1-octadecanoyl-sn-glycerol 3-phosphate + acyl carrier protein in the cytosol. glycerol-3-phosphate acyltransferase (C18:0) (EC 2.3.1.15), encoded by SPAR145_RS07510 and SPAR145_RS03830.
- 1-octadecanoyl-sn-glycerol 3-phosphate + Stearoyl-CoA (n-C18:0CoA) -> Coenzyme A + 1,2-dioctadecanoyl-sn-glycerol 3-phosphate in the cytosol. stearoyl-1-acylglycerol-3-phosphate O-acyltransferase (EC 2.3.1.51), encoded by SPAR145_RS11145.
- CTP + proton + 1,2-dioctadecanoyl-sn-glycerol 3-phosphate -> CDP-1,2-dioctadecanoylglycerol + Diphosphate in the cytosol. CDP-diacylglycerol synthetase (n-C18:0) (EC 2.7.7.41), encoded by SPAR145_RS04795.
- CDP-1,2-dioctadecanoylglycerol + Glycerol 3-phosphate -> CMP + proton + Phosphatidylglycerophosphate (dioctadecanoyl, n-C18:0) in the cytosol. Phosphatidylglycerol synthase (n-C18:0) (EC 2.7.8.5), encoded by SPAR145_RS14415.
- Water + Phosphatidylglycerophosphate (dioctadecanoyl, n-C18:0) -> Phosphatidylglycerol (dioctadecanoyl, n-C18:0) + hydrogenphosphate in the cytosol. phosphatidylglycerol phosphate phosphatase (n-C18:0) (EC 3.1.3.27), encoded by SPAR145_RS12660.
- CDP-1,2-dioctadecanoylglycerol + L-serine -> CMP + proton + phosphatidylserine (dioctadecanoyl, n-C18:0) in the cytosol. Phosphatidylserine syntase (n-C18:0) (EC 2.7.8.8), no gene assigned.
- proton + phosphatidylserine (dioctadecanoyl, n-C18:0) -> Carbon dioxide + phosphatidylethanolamine (dioctadecanoyl, n-C18:0) in the cytosol. Phosphatidylserine decarboxylase (n-C18:0) (EC 4.1.1.65), no gene assigned.
- Water + 1,2-dioctadecanoyl-sn-glycerol 3-phosphate -> 1,2-Diacyl-sn-glycerol (dioctadecanoyl, n-C18:0) + hydrogenphosphate in the cytosol. Phosphatidate phosphatase (n-C18:0) (EC 3.1.3.4), no gene assigned.
- 1,2-Diacyl-sn-glycerol (dioctadecanoyl, n-C18:0) + ATP -> ADP + proton + 1,2-dioctadecanoyl-sn-glycerol 3-phosphate in the cytosol. diacylglycerol kinase (n-C18:0) (EC 2.7.1.107), encoded by SPAR145_RS08115.
- 1-octadecanoyl-sn-glycerol 3-phosphate + Octadecanoyl-ACP (n-C18:0ACP) -> acyl carrier protein + 1,2-dioctadecanoyl-sn-glycerol 3-phosphate in the cytosol. 1-octadecanoyl-sn-glycerol 3-phosphate O-acyltransferase (n-C18:0) (EC 2.3.1.51), encoded by SPAR145_RS11145.
- Glycerol 3-phosphate + cis-octadec-11-enoyl-[acyl-carrier protein] (n-C18:1) -> 1-octadec-11-enoyl-sn-glycerol 3-phosphate + acyl carrier protein in the cytosol. glycerol-3-phosphate acyltransferase (C18:1) (EC 2.3.1.15), encoded by SPAR145_RS03830 and SPAR145_RS07510.
- 1-octadec-11-enoyl-sn-glycerol 3-phosphate + cis-octadec-11-enoyl-[acyl-carrier protein] (n-C18:1) -> acyl carrier protein + 1,2-dioctadec-11-enoyl-sn-glycerol 3-phosphate in the cytosol. 1-octadec-7-enoyl-sn-glycerol 3-phosphate O-acyltransferase (n-C18:1) (EC 2.3.1.51), encoded by SPAR145_RS11145.
- CTP + proton + 1,2-dioctadec-11-enoyl-sn-glycerol 3-phosphate -> CDP-1,2-dioctadec-11-enoylglycerol + Diphosphate in the cytosol. CDP-diacylglycerol synthetase (n-C18:1) (EC 2.7.7.41), encoded by SPAR145_RS04795.
- CDP-1,2-dioctadec-11-enoylglycerol + Glycerol 3-phosphate -> CMP + proton + Phosphatidylglycerophosphate (dioctadec-11-enoyl, n-C18:1) in the cytosol. Phosphatidylglycerol synthase (n-C18:1) (EC 2.7.8.5), encoded by SPAR145_RS14415.
- Water + Phosphatidylglycerophosphate (dioctadec-11-enoyl, n-C18:1) -> Phosphatidylglycerol (dioctadec-11-enoyl, n-C18:1) + hydrogenphosphate in the cytosol. phosphatidylglycerol phosphate phosphatase (n-C18:1) (EC 3.1.3.27), encoded by SPAR145_RS12660.
- fa4coa,Anteiso-C15:0 CoA Anteisopentadecanoyl-CoA + Glycerol 3-phosphate + proton -> 1-anteisopentadecanoyl-sn-glycerol 3-phosphate (12-methyl-tetradecanoyl, anteiso-C15) + Coenzyme A in the cytosol. anteisopentadecanoyl-glycerol-3-phosphate O-acyltransferase (EC 2.3.1.15), encoded by SPAR145_RS07510 and SPAR145_RS03830.
- 1-anteisopentadecanoyl-sn-glycerol 3-phosphate (12-methyl-tetradecanoyl, anteiso-C15) + fa4coa,Anteiso-C15:0 CoA Anteisopentadecanoyl-CoA -> Coenzyme A + proton + 1,2-dianteisopentadecanoyl-sn-glycerol 3-phosphate (12-methyl-tetradecanoyl, anteiso-C15) in the cytosol. anteisopentadecanoyl-1-acylglycerol-3-phosphate O-acyltransferase (EC 2.3.1.51), encoded by SPAR145_RS11145.
- CTP + proton + 1,2-dianteisopentadecanoyl-sn-glycerol 3-phosphate (12-methyl-tetradecanoyl, anteiso-C15) -> CDP-1,2-dianteisopentadecanoylglycerol (12-methyl-tetradecanoyl, anteiso-C15) + Diphosphate in the cytosol. anteisopentadecanoyl-phosphatidate cytidylyltransferase (EC 2.7.7.41), encoded by SPAR145_RS04795.
- CDP-1,2-dianteisopentadecanoylglycerol (12-methyl-tetradecanoyl, anteiso-C15) + Glycerol 3-phosphate -> CMP + proton + Phosphatidylglycerophosphate (12-methyl-tetradecanoyl, anteiso-C15) in the cytosol. anteisopentadecanoyl-CDPdiacylglycerolsn-glycerol-3-phosphate 3-phosphatidyltransferase (EC 2.7.8.5), encoded by SPAR145_RS14415.
- Water + Phosphatidylglycerophosphate (12-methyl-tetradecanoyl, anteiso-C15) -> Phosphatidylglycerol (12-methyl-tetradecanoyl, anteiso-C15) + hydrogenphosphate in the cytosol. anteisopentadecanoyl-Phosphatidylglycerophosphate phosphohydrolase (EC 3.1.3.27), encoded by SPAR145_RS12660.
- fa12coa,Anteiso-C17:0 CoA Anteisoheptadecanoyl-CoA + Glycerol 3-phosphate -> 1-anteisoheptadecanoyl-sn-glycerol 3-phosphate (14-methyl-hexadecanoyl, anteiso-C17) + Coenzyme A in the cytosol. anteisoheptadecanoyl-glycerol-3-phosphate O-acyltransferase (EC 2.3.1.15), encoded by SPAR145_RS07510 and SPAR145_RS03830.
- 1-anteisoheptadecanoyl-sn-glycerol 3-phosphate (14-methyl-hexadecanoyl, anteiso-C17) + fa12coa,Anteiso-C17:0 CoA Anteisoheptadecanoyl-CoA -> Coenzyme A + 1,2-dianteisoheptadecanoyl-sn-glycerol 3-phosphate (14-methyl-hexadecanoyl, anteiso-C17) in the cytosol. anteisoheptadecanoyl-1-acylglycerol-3-phosphate O-acyltransferase (EC 2.3.1.51), encoded by SPAR145_RS11145.
- CTP + proton + 1,2-dianteisoheptadecanoyl-sn-glycerol 3-phosphate (14-methyl-hexadecanoyl, anteiso-C17) -> CDP-1,2-dianteisoheptadecanoylglycerol (14-methyl-hexadecanoyl, anteiso-C17) + Diphosphate in the cytosol. anteisoheptadecanoyl-phosphatidate cytidylyltransferase (EC 2.7.7.41), encoded by SPAR145_RS04795.
- CDP-1,2-dianteisoheptadecanoylglycerol (14-methyl-hexadecanoyl, anteiso-C17) + Glycerol 3-phosphate -> CMP + proton + Phosphatidylglycerophosphate (14-methyl-hexadecanoyl, anteiso-C17) in the cytosol. anteisoheptadecanoyl-CDPdiacylglycerolsn-glycerol-3-phosphate 3-phosphatidyltransferase (EC 2.7.8.5), encoded by SPAR145_RS14415.
- Water + Phosphatidylglycerophosphate (14-methyl-hexadecanoyl, anteiso-C17) -> Phosphatidylglycerol (14-methyl-hexadecanoyl, anteiso-C17) + hydrogenphosphate in the cytosol. anteisoheptadecanoyl-Phosphatidylglycerophosphate phosphohydrolase (EC 3.1.3.27), encoded by SPAR145_RS12660.
- CDP-1,2-dianteisoheptadecanoylglycerol (14-methyl-hexadecanoyl, anteiso-C17) + L-serine -> CMP + proton + Phosphatidylserine (14-methyl-hexadecanoyl, anteiso-C17) in the cytosol. anteisoheptadecanoyl-CDPdiacylglycerol-serine O-phosphatidyltransferase (EC 2.7.8.8), no gene assigned.
- proton + Phosphatidylserine (14-methyl-hexadecanoyl, anteiso-C17) -> Carbon dioxide + Phosphatidylethanolamine (14-methyl-hexadecanoyl, anteiso-C17) in the cytosol. anteisoheptadecanoyl-phosphatidylserine decarboxylase (EC 4.1.1.65), no gene assigned.
- Water + 1,2-dianteisoheptadecanoyl-sn-glycerol 3-phosphate (14-methyl-hexadecanoyl, anteiso-C17) -> 1,2-Dianteisoheptadecanoyl-sn-glycerol + hydrogenphosphate in the cytosol. anteisoheptadecanoyl-phosphatidic acid phosphatase (EC 3.1.3.4), no gene assigned.
- 1,2-Dianteisoheptadecanoyl-sn-glycerol + UDPglucose <-> proton + Monoglucosyl-1,2 dianteisoheptadecanoylglycerol + UDP in the cytosol. anteisoheptadecanoyl-UDP-glucosyltransferase (monoglucosyl), no gene assigned.
- Monoglucosyl-1,2 dianteisoheptadecanoylglycerol + UDPglucose <-> Diglucosyl-1,2 dianteisoheptadecanoylglycerol + proton + UDP in the cytosol. anteisoheptadecanoyl-UDP-glucosyltransferase (diglucosyl), no gene assigned.
- 1,2-Dianteisoheptadecanoyl-sn-glycerol + ATP -> ADP + proton + 1,2-dianteisoheptadecanoyl-sn-glycerol 3-phosphate (14-methyl-hexadecanoyl, anteiso-C17) in the cytosol. anteisoheptadecanoyl-Diacylglycerol kinase (EC 2.7.1.107), encoded by SPAR145_RS08115.
- Glycerol 3-phosphate + proton + fa1coa,Iso-C14:0 CoA Isotetradecanoyl-CoA -> 1-isotetradecanoyl-sn-glycerol 3-phosphate (12-methyl-tridecanoyl, iso-C14) + Coenzyme A in the cytosol. isotetradecanoyl-glycerol-3-phosphate O-acyltransferase (EC 2.3.1.15), encoded by SPAR145_RS07510 and SPAR145_RS03830.
- 1-isotetradecanoyl-sn-glycerol 3-phosphate (12-methyl-tridecanoyl, iso-C14) + fa1coa,Iso-C14:0 CoA Isotetradecanoyl-CoA -> Coenzyme A + proton + 1,2-diisotetradecanoyl-sn-glycerol 3-phosphate (12-methyl-tridecanoyl, iso-C14) in the cytosol. isotetradecanoyl-1-acylglycerol-3-phosphate O-acyltransferase (EC 2.3.1.51), encoded by SPAR145_RS11145.
- CTP + proton + 1,2-diisotetradecanoyl-sn-glycerol 3-phosphate (12-methyl-tridecanoyl, iso-C14) -> CDP-1,2-diisotetradecanoylglycerol (12-methyl-tridecanoyl, iso-C14) + Diphosphate in the cytosol. isotetradecanoyl-phosphatidate cytidylyltransferase (EC 2.7.7.41), encoded by SPAR145_RS04795.
- CDP-1,2-diisotetradecanoylglycerol (12-methyl-tridecanoyl, iso-C14) + Glycerol 3-phosphate -> CMP + proton + Phosphatidylglycerophosphate (12-methyltridecanoyl, iso-C14) in the cytosol. isotetradecanoyl-CDPdiacylglycerolsn-glycerol-3-phosphate 3-phosphatidyltransferase (EC 2.7.8.5), encoded by SPAR145_RS14415.
- Water + Phosphatidylglycerophosphate (12-methyltridecanoyl, iso-C14) -> Phosphatidylglycerol (12-methyltridecanoyl, iso-C14) + hydrogenphosphate in the cytosol. isotetradecanoyl-Phosphatidylglycerophosphate phosphohydrolase (EC 3.1.3.27), encoded by SPAR145_RS12660.
- Glycerol 3-phosphate + proton + fa3coa,Iso-C15:0 CoA Isopentadecanoyl-CoA -> 1-isopentadecanoyl-sn-glycerol 3-phosphate (13-methyl-tetradecanoyl, iso-C15) + Coenzyme A in the cytosol. isopentadecanoyl-glycerol-3-phosphate O-acyltransferase (EC 2.3.1.15), encoded by SPAR145_RS03830 and SPAR145_RS07510.
- 1-isopentadecanoyl-sn-glycerol 3-phosphate (13-methyl-tetradecanoyl, iso-C15) + fa3coa,Iso-C15:0 CoA Isopentadecanoyl-CoA -> Coenzyme A + proton + 1,2-diisopentadecanoyl-sn-glycerol 3-phosphate (13-methyl-tetradecanoyl, iso-C15) in the cytosol. isopentadecanoyl-1-acylglycerol-3-phosphate O-acyltransferase (EC 2.3.1.51), encoded by SPAR145_RS11145.
- CTP + proton + 1,2-diisopentadecanoyl-sn-glycerol 3-phosphate (13-methyl-tetradecanoyl, iso-C15) -> CDP-1,2-diisopentadecanoylglycerol (13-methyl-tetradecanoyl, iso-C15) + Diphosphate in the cytosol. isopentadecanoyl-phosphatidate cytidylyltransferase (EC 2.7.7.41), encoded by SPAR145_RS04795.
- CDP-1,2-diisopentadecanoylglycerol (13-methyl-tetradecanoyl, iso-C15) + Glycerol 3-phosphate -> CMP + proton + Phosphatidylglycerophosphate (13-methyltetradecanoyl, iso-C15) in the cytosol. isopentadecanoyl-CDPdiacylglycerolsn-glycerol-3-phosphate 3-phosphatidyltransferase (EC 2.7.8.5), encoded by SPAR145_RS14415.
- Water + Phosphatidylglycerophosphate (13-methyltetradecanoyl, iso-C15) -> Phosphatidylglycerol (13-methyltetradecanoyl, iso-C15) + hydrogenphosphate in the cytosol. isopentadecanoyl-Phosphatidylglycerophosphate phosphohydrolase (EC 3.1.3.27), encoded by SPAR145_RS12660.
- Glycerol 3-phosphate + proton + fa6coa,Iso-C16:0 CoA Isohexadecanoyl-CoA -> 1-isohexadecanoyl-sn-glycerol 3-phosphate (14-methyl-pentadecanoyl, iso-C16) + Coenzyme A in the cytosol. isohexadecanoyl-glycerol-3-phosphate O-acyltransferase (EC 2.3.1.15), encoded by SPAR145_RS07510 and SPAR145_RS03830.
- 1-isohexadecanoyl-sn-glycerol 3-phosphate (14-methyl-pentadecanoyl, iso-C16) + fa6coa,Iso-C16:0 CoA Isohexadecanoyl-CoA -> Coenzyme A + proton + 1,2-diisohexadecanoyl-sn-glycerol 3-phosphate (14-methyl-pentadecanoyl, iso-C16) in the cytosol. isohexadecanoyl-1-acylglycerol-3-phosphate O-acyltransferase (EC 2.3.1.51), encoded by SPAR145_RS11145.
- CTP + proton + 1,2-diisohexadecanoyl-sn-glycerol 3-phosphate (14-methyl-pentadecanoyl, iso-C16) -> CDP-1,2-diisohexadecanoylglycerol (14-methyl-pentadecanoyl, iso-C16) + Diphosphate in the cytosol. isohexadecanoyl-phosphatidate cytidylyltransferase (EC 2.7.7.41), encoded by SPAR145_RS04795.
- CDP-1,2-diisohexadecanoylglycerol (14-methyl-pentadecanoyl, iso-C16) + Glycerol 3-phosphate -> CMP + proton + Phosphatidylglycerophosphate (14-methylpentadecanoyl, iso-C16) in the cytosol. isohexadecanoyl-CDPdiacylglycerolsn-glycerol-3-phosphate 3-phosphatidyltransferase (EC 2.7.8.5), encoded by SPAR145_RS14415.
- Water + Phosphatidylglycerophosphate (14-methylpentadecanoyl, iso-C16) -> Phosphatidylglycerol (14-methylpentadecanoyl, iso-C16) + hydrogenphosphate in the cytosol. isohexadecanoyl-Phosphatidylglycerophosphate phosphohydrolase (EC 3.1.3.27), encoded by SPAR145_RS12660.
- Glycerol 3-phosphate + fa11coa, Iso-C17:0 CoA Isoheptadecanoyl-CoA -> 1-isoheptadecanoyl-sn-glycerol 3-phosphate (15-methyl-hexadecanoyl, iso-C17) + Coenzyme A in the cytosol. isoheptadecanoyl-glycerol-3-phosphate O-acyltransferase (EC 2.3.1.15), encoded by SPAR145_RS03830 and SPAR145_RS07510.
- 1-isoheptadecanoyl-sn-glycerol 3-phosphate (15-methyl-hexadecanoyl, iso-C17) + fa11coa, Iso-C17:0 CoA Isoheptadecanoyl-CoA -> Coenzyme A + 1,2-diisoheptadecanoyl-sn-glycerol 3-phosphate (15-methyl-hexadecanoyl, iso-C17) in the cytosol. isoheptadecanoyl-1-acylglycerol-3-phosphate O-acyltransferase (EC 2.3.1.51), encoded by SPAR145_RS11145.
- CTP + proton + 1,2-diisoheptadecanoyl-sn-glycerol 3-phosphate (15-methyl-hexadecanoyl, iso-C17) -> CDP-1,2-diisoheptadecanoylglycerol (15-methyl-hexadecanoyl, iso-C17) + Diphosphate in the cytosol. isoheptadecanoyl-phosphatidate cytidylyltransferase (EC 2.7.7.41), encoded by SPAR145_RS04795.
- CDP-1,2-diisoheptadecanoylglycerol (15-methyl-hexadecanoyl, iso-C17) + Glycerol 3-phosphate -> CMP + proton + Phosphatidylglycerophosphate (15-methyl-hexadecanoyl, iso-C17) in the cytosol. isoheptadecanoyl-CDPdiacylglycerolsn-glycerol-3-phosphate 3-phosphatidyltransferase (EC 2.7.8.5), encoded by SPAR145_RS14415.
- Water + Phosphatidylglycerophosphate (15-methyl-hexadecanoyl, iso-C17) -> Phosphatidylglycerol (15-methyl-hexadecanoyl, iso-C17) + hydrogenphosphate in the cytosol. isoheptadecanoyl-Phosphatidylglycerophosphate phosphohydrolase (EC 3.1.3.27), encoded by SPAR145_RS12660.
- CDP-1,2-diisoheptadecanoylglycerol (15-methyl-hexadecanoyl, iso-C17) + L-serine -> CMP + proton + Phosphatidylserine (15-methyl-hexadecanoyl, iso-C17) in the cytosol. isoheptadecanoyl-CDPdiacylglycerol-serine O-phosphatidyltransferase (EC 2.7.8.8), no gene assigned.
- proton + Phosphatidylserine (15-methyl-hexadecanoyl, iso-C17) -> Carbon dioxide + Phosphatidylethanolamine (15-methyl-hexadecanoyl, iso-C17) in the cytosol. isoheptadecanoyl-phosphatidylserine decarboxylase (EC 4.1.1.65), no gene assigned.
- Water + 1,2-diisoheptadecanoyl-sn-glycerol 3-phosphate (15-methyl-hexadecanoyl, iso-C17) -> 1,2-Diisoheptadecanoyl-sn-glycerol + hydrogenphosphate in the cytosol. isoheptadecanoyl-phosphatidic acid phosphatase (EC 3.1.3.4), no gene assigned.
- 1,2-Diisoheptadecanoyl-sn-glycerol + ATP -> ADP + proton + 1,2-diisoheptadecanoyl-sn-glycerol 3-phosphate (15-methyl-hexadecanoyl, iso-C17) in the cytosol. isoheptadecanoyl-Diacylglycerol kinase (EC 2.7.1.107), encoded by SPAR145_RS08115.
- CTP + Glycerol 3-phosphate + proton -> CDPglycerol + Diphosphate in the cytosol. glycerol-3-phosphate cytidylyltransferase (EC 2.7.7.39), no gene assigned.
- Glycerol 3-phosphate + Nicotinamide adenine dinucleotide <-> Dihydroxyacetone phosphate + proton + Nicotinamide adenine dinucleotide - reduced in the cytosol. Glycerol-3-Phosphate Dehydrogenase (NAD) (EC 1.1.1.94), encoded by SPAR145_RS13625.
- Glycerol 3-phosphate + Nicotinamide adenine dinucleotide phosphate -> Dihydroxyacetone phosphate + proton + Nicotinamide adenine dinucleotide phosphate - reduced in the cytosol. glycerol-3-phosphate dehydrogenase (NADP) (EC 1.1.1.94), encoded by SPAR145_RS13625.
- Glycerol 3-phosphate + O2 -> Dihydroxyacetone phosphate + Hydrogen peroxide in the cytosol. glycerol 3 phosphate oxidase (EC 1.1.3.21), encoded by SPAR145_RS14235.
- Acetyl-CoA + Water + 2,3,4,5-Tetrahydrodipicolinate <-> N Acetyl L 2 amino 6 oxopimelate + Coenzyme A in the cytosol. apolipoprotein N acyl transferase (EC 2.3.1.-), encoded by 760886.3.80.peg.
- 1,2-Diacyl-sn-glycerol (didodecanoyl, n-C12:0) + ATP -> ADP + proton + 1,2-didodecanoyl-sn-glycerol 3-phosphate in the cytosol. diacylglycerol kinase (n-C12:0) (EC 2.7.1.107), encoded by SPAR145_RS08115.
- 1,2-Diacyl-sn-glycerol (ditetradecanoyl, n-C14:0) + ATP -> ADP + proton + 1,2-ditetradecanoyl-sn-glycerol 3-phosphate in the cytosol. diacylglycerol kinase (n-C14:0) (EC 2.7.1.107), encoded by SPAR145_RS08115.
- 1,2-Diacyl-sn-glycerol (ditetradec-7-enoyl, n-C14:1) + ATP -> ADP + proton + 1,2-ditetradec-7-enoyl-sn-glycerol 3-phosphate in the cytosol. diacylglycerol kinase (n-C14:1) (EC 2.7.1.107), encoded by SPAR145_RS08115.
- 1,2-Diacyl-sn-glycerol (dihexadecanoyl, n-C16:0) + ATP -> ADP + proton + 1,2-dihexadecanoyl-sn-glycerol 3-phosphate in the cytosol. diacylglycerol kinase (n-C16:0) (EC 2.7.1.107), encoded by SPAR145_RS08115.
- 1,2-Diacyl-sn-glycerol (dihexadec-9-enoyl, n-C16:1) + ATP -> ADP + proton + 1,2-dihexadec-9-enoyl-sn-glycerol 3-phosphate in the cytosol. diacylglycerol kinase (n-C16:1) (EC 2.7.1.107), encoded by SPAR145_RS08115.
- 1,2-Diacyl-sn-glycerol (dioctadec-11-enoyl, n-C18:1) + ATP -> ADP + proton + 1,2-dioctadec-11-enoyl-sn-glycerol 3-phosphate in the cytosol. diacylglycerol kinase (n-C18:1) (EC 2.7.1.107), encoded by SPAR145_RS08115.
- sn-Glycero-3-phosphocholine + Water -> Choline + Glycerol 3-phosphate + proton in the cytosol. Glycerophosphodiester Phosphodiesterase (Glycerophosphocholine) (EC 3.1.4.2, 3.1.4.46), encoded by SPAR145_RS08225.
- sn-Glycero-3-phosphoethanolamine + Water -> Ethanolamine + Glycerol 3-phosphate + proton in the cytosol. Glycerophosphodiester phosphodiesterase (Glycerophosphoethanolamine) (EC 3.1.4.46), encoded by SPAR145_RS08225.
- Glycerophosphoglycerol + Water -> Glycerol 3-phosphate + Glycerol + proton in the cytosol. Glycerophosphodiester phosphodiesterase (Glycerophosphoglycerol) (EC 3.1.4.46), encoded by SPAR145_RS08225.
- 1,2-Dianteisopentadecanoyl-sn-glycerol + ATP -> ADP + proton + 1,2-dianteisopentadecanoyl-sn-glycerol 3-phosphate (12-methyl-tetradecanoyl, anteiso-C15) in the cytosol. anteisopentadecanoyl-Diacylglycerol kinase (EC 2.7.1.107), encoded by SPAR145_RS08115.
- 1,2-Diisohexadecanoyl-sn-glycerol + ATP -> ADP + proton + 1,2-diisohexadecanoyl-sn-glycerol 3-phosphate (14-methyl-pentadecanoyl, iso-C16) in the cytosol. isohexadecanoyl-Diacylglycerol kinase (EC 2.7.1.107), encoded by SPAR145_RS08115.
- 1,2-Diisopentadecanoyl-sn-glycerol + ATP -> ADP + proton + 1,2-diisopentadecanoyl-sn-glycerol 3-phosphate (13-methyl-tetradecanoyl, iso-C15) in the cytosol. isopentadecanoyl-Diacylglycerol kinase (EC 2.7.1.107), encoded by SPAR145_RS08115.
- 1,2-Diisotetradecanoyl-sn-glycerol + ATP -> ADP + proton + 1,2-diisotetradecanoyl-sn-glycerol 3-phosphate (12-methyl-tridecanoyl, iso-C14) in the cytosol. isotetradecanoyl-Diacylglycerol kinase (EC 2.7.1.107), encoded by SPAR145_RS08115.

Genes: SPAR145_RS05540, SPAR145_RS11145, 760886.3.80.peg, SPAR145_RS04485, SPAR145_RS08115, SPAR145_RS04795, SPAR145_RS07510, SPAR145_RS03830, SPAR145_RS13625, SPAR145_RS14235, SPAR145_RS04760, SPAR145_RS14240, SPAR145_RS08225, SPAR145_RS12660, SPAR145_RS14415

Subsystem: Glycerophospholipid metabolism